1262868.0 (lanl/friendlyNets): molybdenum cofactor biosynthesis
Organism: Cryptobacterium sp. CAG:338
6 reactions and 5 genes.
The model file names no subsystems; reactions are grouped by the subsystem or pathway that their identifiers have in BiGG, VMH, KEGG or MetaCyc, so a group may be only a fragment of its pathway.

1. rxn45425_c0, EC 4.1.99.22
   A(H2) + S-Adenosyl-L-methionine + GTP ⇌ 5'-Deoxyadenosine + an oxidized electron carrier + (8S)-3',8-cyclo-7,8-dihydroguanosine 5'-triphosphate + L-Methionine + H+  (cytosol)
   Genes: CDD76843.1

2. rxn45996_c0, EC 4.6.1.17
   H2O + (8S)-3',8-cyclo-7,8-dihydroguanosine 5'-triphosphate ⇌ PPi + 8-amino-2,12,12-trihydroxy-4,4a,5a,6,9,10,11,11a,12,12a-decahydro-[1,3,2]dioxaphosphinino[4',5':5,6]pyrano[3,2-g]pteridine 2-oxide  (cytosol)
   Genes: CDD76846.1

3. rxn41896_c0, EC 2.8.1.12
   8-amino-2,12,12-trihydroxy-4,4a,5a,6,9,10,11,11a,12,12a-decahydro-[1,3,2]dioxaphosphinino[4',5':5,6]pyrano[3,2-g]pteridine 2-oxide + 2 Thiocarboxylated-MPT-synthases + H2O ⇌ Molybdopterin + 2 C-terminal Gly-Gly residue + 4 H+  (cytosol)
   Genes: CDD76834.1

4. thiocarboxylated molybdopterin synthase:cyclic pyranopterin monophosphate sulfurtransferase, EC 2.8.1.12
   2 MPT-Synthases + Molybdopterin → H2O + 8-amino-2,12,12-trihydroxy-4,4a,5a,6,9,10,11,11a,12,12a-decahydro-[1,3,2]dioxaphosphinino[4',5':5,6]pyrano[3,2-g]pteridine 2-oxide + 2 Thiocarboxylated-MPT-synthases  (cytosol)
   Genes: CDD76834.1

5. ATP:molybdopterin adenylyltransferase, EC 2.7.7.75
   ATP + Molybdopterin ⇌ PPi + 5'-O-{[({[(5aR,8R,9aR)-2-amino-4-oxo-6-sulfanyl-7-sulfido-3,5,5a,8,9a,10-hexahydro-4H-pyrano[3,2-g]pteridin-8-yl]methoxy}phosphinato)oxy]phosphinato}adenosine  (cytosol)
   Genes: CDD76847.1

6. adenylyl-molybdopterin:molybdate molybdate transferase (AMP-forming), EC 2.10.1.1
   Molybdate + 5'-O-{[({[(5aR,8R,9aR)-2-amino-4-oxo-6-sulfanyl-7-sulfido-3,5,5a,8,9a,10-hexahydro-4H-pyrano[3,2-g]pteridin-8-yl]methoxy}phosphinato)oxy]phosphinato}adenosine + H+ → Mo-molybdopterin + H2O + AMP  (cytosol)
   Genes: CDD76848.1

Genes: CDD76834.1, CDD76843.1, CDD76846.1, CDD76848.1, CDD76847.1